SRR9275225.asm1 (Gibbons-Lab/2021_microbiome_course_data): Transport, Outer Membrane
Organism: an organism or community that the file does not name
18 reactions.
The model file names no subsystems; reactions are grouped by the subsystem or pathway that their identifiers have in BiGG, VMH, KEGG or MetaCyc, so a group may be only a fragment of its pathway.

1. 2 5 diketo D gluconate transport via diffusion  extracellular to periplasm
   2,5-diketo-D-gluconate [extracellular space] <=> 2,5-diketo-D-gluconate [periplasm]

2. Ketogluconate transport via diffusion  extracellular to periplasm
   2-Dehydro-D-gluconate [extracellular space] <=> 2-Dehydro-D-gluconate [periplasm]

3. 3OXOADPt LPAREN ex RPAREN
   3-Oxoadipate [extracellular space] <=> 3-Oxoadipate [periplasm]

4. 4-Hydroxybenzoate transport (extracellular)
   4-Hydroxybenzoate [extracellular space] <=> 4-Hydroxybenzoate [periplasm]

5. Benzyl alcohol transport via diffusion (extraorganism to periplasm)
   Benzyl alcohol [periplasm] <=> Benzyl alcohol [extracellular space]

6. Co transport via diffusion (extracellular to periplasm)
   Carbon monoxide [extracellular space] <=> Carbon monoxide [periplasm]
   Genes: none (spontaneous)

7. Creatine transport via diffusion  extracellular to periplasm
   Creatine cytosol [extracellular space] <=> Creatine cytosol [periplasm]

8. Creatinine transport via diffusion  extracellular to periplasm
   Creatinine [extracellular space] <=> Creatinine [periplasm]

9. Ferric-dicitrate transport via ton system (extracellular)
   Fe(III)dicitrate [extracellular space] + H+ [periplasm] => Fe(III)dicitrate [periplasm] + H+ [cytosol]

10. Fe-enterobactin transport via ton system (extracellular)
   Fe-enterobactin [extracellular space] + H+ [periplasm] => Fe-enterobactin [periplasm] + H+ [cytosol]

11. Glutarate transport via diffusion  extracellular to periplasm
   Glutarate [extracellular space] <=> Glutarate [periplasm]

12. Bicarbonate transport via diffusion (extracellular to periplasm)
   Bicarbonate [extracellular space] <=> Bicarbonate [periplasm]

13. Indole 3 acetate transport  exterior
   Indole 3 acetate [periplasm] <=> Indole 3 acetate [extracellular space]

14. Maltohexaose transport via diffusion (extracellular to periplasm) irreversible
   Maltohexaose [extracellular space] => Maltohexaose [periplasm]

15. MaltoseMaltotriose transport via diffusion (extracellular to periplasm) irreversible
   Maltose [extracellular space] => Maltose [periplasm]

16. R 3 Hydroxy acid transport diffusion C142  extracellularperiplasm
   3 hydroxy 5Z 8Z tetradecedienic acid [periplasm] <=> 3 hydroxy 5Z 8Z tetradecedienic acid [extracellular space]

17. Salmochelin S4 Fe III transport via ton system extracellular
   H+ [periplasm] + Salmochelin-S4-Fe-III [extracellular space] => H+ [cytosol] + Salmochelin-S4-Fe-III [periplasm]

18. Trinitrotoluene transport via diffusion  extracellular to periplasm  irreversible
   2 4 6 Trinitrotoluene [extracellular space] => 2 4 6 Trinitrotoluene [periplasm]